# Proteasome - Rhodococcus sp. NJ-530
KEGG pathway rhon03050
Organism: Rhodococcus sp. NJ-530 (Prokaryotes > Bacteria > Actinomycetota > Rhodococcus)
Derived from the reference map by orthology, which does not show that the pathway is active here.
Only part of this genome's gene assignments is listed here.
Class: Genetic Information Processing > Folding, sorting and degradation

The proteasome is a protein-destroying apparatus involved in many essential cellular functions, such as regulation of cell cycle, cell differentiation, signal transduction pathways, antigen processing for appropriate immune responses, stress signaling, inflammatory responses, and apoptosis. It is capable of degrading a variety of cellular proteins in a rapid and timely fashion and most substrate proteins are modified by ubiquitin before their degradation by the proteasome. The proteasome is a large protein complex consisting of a proteolytic core called the 20S particle and ancillary factors that regulate its activity in various ways. The most common form is the 26S proteasome containing one 20S core particle and two 19S regulatory particles that enable the proteasome to degrade ubiquitinated proteins by an ATP-dependent mechanism. Another form is the immunoproteasome containing two 11S regulatory particles, PA28 alpha and PA28 beta, which are induced by interferon gamma under the conditions of intensified immune response. Other regulatory particles include PA28 gamma and PA200. Although PA28 gamma also belongs to a family of activators of the 20S proteasome, it is localized within the nucleus and forms a homoheptamer. PA28 gamma has been implicated in the regulation of cell cycle progression and apoptosis. PA200 has been identified as a large nuclear protein that stimulates proteasomal hydrolysis of peptides.

## Genes
prcA (EHW12_15420): proteasome alpha subunit [K03432; EC 3.4.25.1]
prcB (EHW12_15425): proteasome beta subunit [K03433; EC 3.4.25.1]
